Glycerophospholipid metabolism in Staphylococcus aureus subsp aureus VRS10 (part 1 of 2)
Subsystem of AGORA2 Staphylococcus aureus subsp aureus VRS10, a genome-scale metabolic model of Staphylococcus aureus subsp aureus VRS10, version 2.01. It holds 160 reactions and 22 genes.

1. 14-methyl-hexa-decanoyl-ACP[acyl-carrier-protein] transferase (AIHPDCOATA), EC 2.3.1.180
   14-methyl-hexa-decanoyl-ACP + Coenzyme A <-> acyl carrier protein + fa12coa,Anteiso-C17:0 CoA Anteisoheptadecanoyl-CoA  (cytosol)
   Genes: MQS_RS11145

2. 2-methylbutanoyl-CoA[acyl-carrier-protein] transferase (2MBCOATA), EC 2.3.1.180
   2-methylbutanoyl-CoA(4-) + acyl carrier protein <-> 2-methylbutanoyl-ACP,2-methylbutyryl-ACP + Coenzyme A  (cytosol)
   Genes: MQS_RS11145

3. 12-methyl-tetra-decanoyl-ACP[acyl-carrier-protein] transferase (AIPDCOATA), EC 2.3.1.180
   12-methyl-tetra-decanoyl-ACP + Coenzyme A <-> acyl carrier protein + fa4coa,Anteiso-C15:0 CoA Anteisopentadecanoyl-CoA  (cytosol)
   Genes: MQS_RS11145

4. 2-methylpropionyl-CoA[acyl-carrier-protein] transferase (IBCOATA), EC 2.3.1.180
   acyl carrier protein + isobutyryl-CoA(4-) <-> 2-methylpropionyl-ACP,isobutyryl-ACP + Coenzyme A  (cytosol)
   Genes: MQS_RS11145

5. 14-methyl-pentadecanoyl-ACP[acyl-carrier-protein] transferase (IHDCOATA), EC 2.3.1.180
   14-methyl-pentadecanoyl-ACP + Coenzyme A <-> acyl carrier protein + fa6coa,Iso-C16:0 CoA Isohexadecanoyl-CoA  (cytosol)
   Genes: MQS_RS11145

6. 15-methyl-hexa-decanoyl-ACP[acyl-carrier-protein] transferase (IHPDCOATA), EC 2.3.1.180
   15-methyl-hexa-decanoyl-ACP + Coenzyme A <-> acyl carrier protein + fa11coa, Iso-C17:0 CoA Isoheptadecanoyl-CoA  (cytosol)
   Genes: MQS_RS11145

7. 13-methyl-tetra-decanoyl-ACP[acyl-carrier-protein] transferase (IPDCOATA), EC 2.3.1.180
   13-methyl-tetra-decanoyl-ACP + Coenzyme A <-> acyl carrier protein + fa3coa,Iso-C15:0 CoA Isopentadecanoyl-CoA  (cytosol)
   Genes: MQS_RS11145

8. 12-methyl-tridecanoyl-ACP[acyl-carrier-protein] transferase (ITDCOATA), EC 2.3.1.180
   12-methyl-tridecanoyl-ACP + Coenzyme A <-> acyl carrier protein + fa1coa,Iso-C14:0 CoA Isotetradecanoyl-CoA  (cytosol)
   Genes: MQS_RS11145

9. 3-methylbutanoyl-CoA[acyl-carrier-protein] transferase (IVCOATA), EC 2.3.1.180
   acyl carrier protein + Isovaleryl-CoA <-> 3-methylbutanoyl-ACP,isovaleryl-ACP + Coenzyme A  (cytosol)
   Genes: MQS_RS11145

10. hexadecanoyl-ACP[acyl-carrier-protein] transferase (PMTCOATA), EC 2.3.1.180
   Coenzyme A + Palmitoyl-ACP (n-C16:0ACP) <-> acyl carrier protein + Palmitoyl-CoA (n-C16:0CoA)  (cytosol)
   Genes: MQS_RS11145

11. stearyl-ACP[acyl-carrier-protein] transferase (STCOATA), EC 2.3.1.180
   Coenzyme A + Octadecanoyl-ACP (n-C18:0ACP) <-> acyl carrier protein + Stearoyl-CoA (n-C18:0CoA)  (cytosol)
   Genes: MQS_RS11145

12. tetradecanoyl-ACP[acyl-carrier-protein] transferase (TDCOATA), EC 2.3.1.180
   Coenzyme A + Myristoyl-ACP (n-C14:0ACP) <-> acyl carrier protein + Tetradecanoyl-CoA (n-C14:0CoA)  (cytosol)
   Genes: MQS_RS11145

13. myristoyl-1-acylglycerol-3-phosphate O-acyltransferase (ACOAAGPAT140), EC 2.3.1.51
   1-tetradecanoyl-sn-glycerol 3-phosphate + Tetradecanoyl-CoA (n-C14:0CoA) -> Coenzyme A + 1,2-ditetradecanoyl-sn-glycerol 3-phosphate  (cytosol)
   Genes: MQS_RS13875

14. CDP-diacylglycerol synthetase (n-C14:0) (DASYN140), EC 2.7.7.41
   CTP + proton + 1,2-ditetradecanoyl-sn-glycerol 3-phosphate -> CDP-1,2-ditetradecanoylglycerol + Diphosphate  (cytosol)
   Genes: MQS_RS11305

15. Phosphatidylglycerol synthase (n-C14:0) (PGSA140), EC 2.7.8.5
   CDP-1,2-ditetradecanoylglycerol + Glycerol 3-phosphate -> CMP + proton + Phosphatidylglycerophosphate (ditetradecanoyl, n-C14:0)  (cytosol)
   Genes: MQS_RS11415

16. stearoyl-1-acylglycerol-3-phosphate O-acyltransferase (ACOAAGPAT180), EC 2.3.1.51
   1-octadecanoyl-sn-glycerol 3-phosphate + Stearoyl-CoA (n-C18:0CoA) -> Coenzyme A + 1,2-dioctadecanoyl-sn-glycerol 3-phosphate  (cytosol)
   Genes: MQS_RS13875

17. CDP-diacylglycerol synthetase (n-C18:0) (DASYN180), EC 2.7.7.41
   CTP + proton + 1,2-dioctadecanoyl-sn-glycerol 3-phosphate -> CDP-1,2-dioctadecanoylglycerol + Diphosphate  (cytosol)
   Genes: MQS_RS11305

18. Phosphatidylglycerol synthase (n-C18:0) (PGSA180), EC 2.7.8.5
   CDP-1,2-dioctadecanoylglycerol + Glycerol 3-phosphate -> CMP + proton + Phosphatidylglycerophosphate (dioctadecanoyl, n-C18:0)  (cytosol)
   Genes: MQS_RS11415

19. phosphatidylglycerol phosphate phosphatase (n-C18:0) (PGPP180), EC 3.1.3.27
   Water + Phosphatidylglycerophosphate (dioctadecanoyl, n-C18:0) -> Phosphatidylglycerol (dioctadecanoyl, n-C18:0) + hydrogenphosphate  (cytosol)

20. stearoyl-cardiolipin synthase (CLPNS180), EC 2.7.8.-
   2 Phosphatidylglycerol (dioctadecanoyl, n-C18:0) <-> cardiolipin (tetraoctadecanoyl, n-C18:0) + Glycerol  (cytosol)
   Genes: MQS_RS15880 or MQS_RS11595

21. myristoyl-cardiolipin synthase (CLPNS140), EC 2.7.8.-
   2 Phosphatidylglycerol (ditetradecanoyl, n-C14:0) <-> cardiolipin (tetratetradecanoyl, n-C14:0) + Glycerol  (cytosol)
   Genes: MQS_RS15880 or MQS_RS11595

22. palmitoyl-cardiolipin synthase (CLPNS160), EC 2.7.8.-
   2 Phosphatidylglycerol (dihexadecanoyl, n-C16:0) <-> cardiolipin (tetrahexadecanoyl, n-C16:0) + Glycerol  (cytosol)
   Genes: MQS_RS11595 or MQS_RS15880

23. anteisopentadecanoyl-cardiolipin synthase (CLPNSAI15), EC 2.7.8.-
   2 Phosphatidylglycerol (12-methyl-tetradecanoyl, anteiso-C15) <-> cardiolipin (12-methyl-tetradecanoyl, anteiso-C15) + Glycerol  (cytosol)
   Genes: MQS_RS11595 or MQS_RS15880

24. anteisoheptadecanoyl-cardiolipin synthase (CLPNSAI17), EC 2.7.8.-
   2 Phosphatidylglycerol (14-methyl-hexadecanoyl, anteiso-C17) <-> cardiolipin (14-methyl-hexadecanoyl, anteiso-C17) + Glycerol  (cytosol)
   Genes: MQS_RS11595 or MQS_RS15880

25. isotetradecanoyl-cardiolipin synthase (CLPNSI14), EC 2.7.8.-
   2 Phosphatidylglycerol (12-methyltridecanoyl, iso-C14) <-> cardiolipin (12-methyl-tridecanoyl, iso-C14) + Glycerol  (cytosol)
   Genes: MQS_RS11595 or MQS_RS15880

26. isopentadecanoyl-cardiolipin synthase (CLPNSI15), EC 2.7.8.-
   2 Phosphatidylglycerol (13-methyltetradecanoyl, iso-C15) <-> cardiolipin (13-methyl-tetradecanoyl, iso-C15) + Glycerol  (cytosol)
   Genes: MQS_RS11595 or MQS_RS15880

27. isohexadecanoyl-cardiolipin synthase (CLPNSI16), EC 2.7.8.-
   2 Phosphatidylglycerol (14-methylpentadecanoyl, iso-C16) <-> cardiolipin (14-methyl-pentadecanoyl, iso-C16) + Glycerol  (cytosol)
   Genes: MQS_RS15880 or MQS_RS11595

28. isoheptadecanoyl-cardiolipin synthase (CLPNSI17), EC 2.7.8.-
   2 Phosphatidylglycerol (15-methyl-hexadecanoyl, iso-C17) <-> cardiolipin (15-methyl-hexadecanoyl, iso-C17) + Glycerol  (cytosol)
   Genes: MQS_RS11595 or MQS_RS15880

29. Glycerol Kinase (GLYK), EC 2.7.1.30
   ATP + Glycerol -> ADP + Glycerol 3-phosphate + proton  (cytosol)
   Genes: MQS_RS11495

30. glycerol-3-phosphate acyltransferase (C12:0) (G3PAT120), EC 2.3.1.15
   Dodecanoyl-ACP (n-C12:0ACP) + Glycerol 3-phosphate -> 1-acyl-sn-glycerol 3-phosphate(2-) + acyl carrier protein  (cytosol)
   Genes: MQS_RS11140 and MQS_RS11765

31. 1-tetradecanoyl-sn-glycerol 3-phosphate O-acyltransferase (n-C12:0) (AGPAT120), EC 2.3.1.51
   1-acyl-sn-glycerol 3-phosphate(2-) + Dodecanoyl-ACP (n-C12:0ACP) -> acyl carrier protein + 1,2-didodecanoyl-sn-glycerol 3-phosphate  (cytosol)
   Genes: MQS_RS13875

32. CDP-diacylglycerol synthetase (n-C12:0) (DASYN120), EC 2.7.7.41
   CTP + proton + 1,2-didodecanoyl-sn-glycerol 3-phosphate -> CDP-1,2-didodecanoylglycerol + Diphosphate  (cytosol)
   Genes: MQS_RS11305

33. Phosphatidylglycerol synthase (n-C12:0) (PGSA120), EC 2.7.8.5
   CDP-1,2-didodecanoylglycerol + Glycerol 3-phosphate -> CMP + proton + Phosphatidylglycerophosphate (didodecanoyl, n-C12:0)  (cytosol)
   Genes: MQS_RS11415

34. Lysophospholipase L1 (2-acylglycerophosphotidate, n-C12:0) (LPLIPAL1A120), EC 3.1.1.5
   1-acyl-sn-glycerol 3-phosphate(2-) + Water -> laurate + Glycerol 3-phosphate + proton  (cytosol)
   Genes: MQS_RS11505 or MQS_RS14055

35. glycerol-3-phosphate acyltransferase (C14:0) (G3PAT140), EC 2.3.1.15
   Glycerol 3-phosphate + Myristoyl-ACP (n-C14:0ACP) -> 1-tetradecanoyl-sn-glycerol 3-phosphate + acyl carrier protein  (cytosol)
   Genes: MQS_RS11765 and MQS_RS11140

36. 1-tetradecanoyl-sn-glycerol 3-phosphate O-acyltransferase (n-C14:0) (AGPAT140), EC 2.3.1.51
   1-tetradecanoyl-sn-glycerol 3-phosphate + Myristoyl-ACP (n-C14:0ACP) -> acyl carrier protein + 1,2-ditetradecanoyl-sn-glycerol 3-phosphate  (cytosol)
   Genes: MQS_RS13875

37. Lysophospholipase L1 (2-acylglycerophosphotidate, n-C14:0) (LPLIPAL1A140), EC 3.1.1.5
   1-tetradecanoyl-sn-glycerol 3-phosphate + Water -> Glycerol 3-phosphate + proton + tetradecanoate (n-C14:0)  (cytosol)
   Genes: MQS_RS11505 or MQS_RS14055

38. glycerol-3-phosphate acyltransferase (C14:1) (G3PAT141), EC 2.3.1.15
   Glycerol 3-phosphate + cis-tetradec-7-enoyl-[acyl-carrier protein] (n-C14:1) -> 1-tetradec-7-enoyl-sn-glycerol 3-phosphate + acyl carrier protein  (cytosol)
   Genes: MQS_RS11140 and MQS_RS11765

39. 1-tetradec-7-enoyl-sn-glycerol 3-phosphate O-acyltransferase (n-C14:1) (AGPAT141), EC 2.3.1.51
   1-tetradec-7-enoyl-sn-glycerol 3-phosphate + cis-tetradec-7-enoyl-[acyl-carrier protein] (n-C14:1) -> acyl carrier protein + 1,2-ditetradec-7-enoyl-sn-glycerol 3-phosphate  (cytosol)
   Genes: MQS_RS13875

40. CDP-diacylglycerol synthetase (n-C14:1) (DASYN141), EC 2.7.7.41
   CTP + proton + 1,2-ditetradec-7-enoyl-sn-glycerol 3-phosphate -> CDP-1,2-ditetradec-7-enoylglycerol + Diphosphate  (cytosol)
   Genes: MQS_RS11305

41. Phosphatidylglycerol synthase (n-C14:1) (PGSA141), EC 2.7.8.5
   CDP-1,2-ditetradec-7-enoylglycerol + Glycerol 3-phosphate -> CMP + proton + Phosphatidylglycerophosphate (ditetradec-7-enoyl, n-C14:1)  (cytosol)
   Genes: MQS_RS11415

42. Lysophospholipase L1 (2-acylglycerophosphotidate, n-C14:1) (LPLIPAL1A141), EC 3.1.1.5
   1-tetradec-7-enoyl-sn-glycerol 3-phosphate + Water -> Glycerol 3-phosphate + proton + tetradecenoate (n-C14:1)  (cytosol)
   Genes: MQS_RS14055 or MQS_RS11505

43. glycerol-3-phosphate acyltransferase (C16:0) (G3PAT160), EC 2.3.1.15
   Glycerol 3-phosphate + Palmitoyl-ACP (n-C16:0ACP) -> 1-hexadecanoyl-sn-glycerol 3-phosphate + acyl carrier protein  (cytosol)
   Genes: MQS_RS11765 and MQS_RS11140

44. palmitoyl-1-acylglycerol-3-phosphate O-acyltransferase (ACOAAGPAT160), EC 2.3.1.51
   1-hexadecanoyl-sn-glycerol 3-phosphate + Palmitoyl-CoA (n-C16:0CoA) -> Coenzyme A + 1,2-dihexadecanoyl-sn-glycerol 3-phosphate  (cytosol)
   Genes: MQS_RS13875

45. CDP-diacylglycerol synthetase (n-C16:0) (DASYN160), EC 2.7.7.41
   CTP + proton + 1,2-dihexadecanoyl-sn-glycerol 3-phosphate -> CDP-1,2-dihexadecanoylglycerol + Diphosphate  (cytosol)
   Genes: MQS_RS11305

46. Phosphatidylglycerol synthase (n-C16:0) (PGSA160), EC 2.7.8.5
   CDP-1,2-dihexadecanoylglycerol + Glycerol 3-phosphate -> CMP + proton + Phosphatidylglycerophosphate (dihexadecanoyl, n-C16:0)  (cytosol)
   Genes: MQS_RS11415

47. 1-hexadecanoyl-sn-glycerol 3-phosphate O-acyltransferase (n-C16:0) (AGPAT160), EC 2.3.1.51
   1-hexadecanoyl-sn-glycerol 3-phosphate + Palmitoyl-ACP (n-C16:0ACP) -> acyl carrier protein + 1,2-dihexadecanoyl-sn-glycerol 3-phosphate  (cytosol)
   Genes: MQS_RS13875

48. Lysophospholipase L1 (2-acylglycerophosphotidate, n-C16:0) (LPLIPAL1A160), EC 3.1.1.5
   1-hexadecanoyl-sn-glycerol 3-phosphate + Water -> Glycerol 3-phosphate + proton + Hexadecanoate (n-C16:0)  (cytosol)
   Genes: MQS_RS14055 or MQS_RS11505

49. glycerol-3-phosphate acyltransferase (C16:1) (G3PAT161), EC 2.3.1.15
   Glycerol 3-phosphate + cis-hexadec-9-enoyl-[acyl-carrier protein] (n-C16:1) -> 1-hexadec-9-enoyl-sn-glycerol 3-phosphate + acyl carrier protein  (cytosol)
   Genes: MQS_RS11140 and MQS_RS11765

50. 1-hexadec-7-enoyl-sn-glycerol 3-phosphate O-acyltransferase (n-C16:1) (AGPAT161), EC 2.3.1.51
   1-hexadec-9-enoyl-sn-glycerol 3-phosphate + cis-hexadec-9-enoyl-[acyl-carrier protein] (n-C16:1) -> acyl carrier protein + 1,2-dihexadec-9-enoyl-sn-glycerol 3-phosphate  (cytosol)
   Genes: MQS_RS13875

51. CDP-diacylglycerol synthetase (n-C16:1) (DASYN161), EC 2.7.7.41
   CTP + proton + 1,2-dihexadec-9-enoyl-sn-glycerol 3-phosphate -> CDP-1,2-dihexadec-9-enoylglycerol + Diphosphate  (cytosol)
   Genes: MQS_RS11305

52. Phosphatidylglycerol synthase (n-C16:1) (PGSA161), EC 2.7.8.5
   CDP-1,2-dihexadec-9-enoylglycerol + Glycerol 3-phosphate -> CMP + proton + Phosphatidylglycerophosphate (dihexadec-9-enoyl, n-C16:1)  (cytosol)
   Genes: MQS_RS11415

53. Lysophospholipase L1 (2-acylglycerophosphotidate, n-C16:1) (LPLIPAL1A161), EC 3.1.1.5
   1-hexadec-9-enoyl-sn-glycerol 3-phosphate + Water -> Glycerol 3-phosphate + proton + Hexadecenoate (n-C16:1)  (cytosol)
   Genes: MQS_RS14055 or MQS_RS11505

54. glycerol-3-phosphate acyltransferase (C18:0) (G3PAT180), EC 2.3.1.15
   Glycerol 3-phosphate + Octadecanoyl-ACP (n-C18:0ACP) -> 1-octadecanoyl-sn-glycerol 3-phosphate + acyl carrier protein  (cytosol)
   Genes: MQS_RS11140 and MQS_RS11765

55. 1-octadecanoyl-sn-glycerol 3-phosphate O-acyltransferase (n-C18:0) (AGPAT180), EC 2.3.1.51
   1-octadecanoyl-sn-glycerol 3-phosphate + Octadecanoyl-ACP (n-C18:0ACP) -> acyl carrier protein + 1,2-dioctadecanoyl-sn-glycerol 3-phosphate  (cytosol)
   Genes: MQS_RS13875

56. Phosphatidate phosphatase (n-C18:0) (PAPA180), EC 3.1.3.4
   Water + 1,2-dioctadecanoyl-sn-glycerol 3-phosphate -> 1,2-Diacyl-sn-glycerol (dioctadecanoyl, n-C18:0) + hydrogenphosphate  (cytosol)

57. diacylglycerol kinase (n-C18:0) (DAGK180), EC 2.7.1.107
   1,2-Diacyl-sn-glycerol (dioctadecanoyl, n-C18:0) + ATP -> ADP + proton + 1,2-dioctadecanoyl-sn-glycerol 3-phosphate  (cytosol)
   Genes: MQS_RS13140

58. Lysophospholipase L1 (2-acylglycerophosphotidate, n-C18:0) (LPLIPAL1A180), EC 3.1.1.5
   1-octadecanoyl-sn-glycerol 3-phosphate + Water -> Glycerol 3-phosphate + proton + octadecanoate (n-C18:0)  (cytosol)
   Genes: MQS_RS11505 or MQS_RS14055

59. glycerol-3-phosphate acyltransferase (C18:1) (G3PAT181), EC 2.3.1.15
   Glycerol 3-phosphate + cis-octadec-11-enoyl-[acyl-carrier protein] (n-C18:1) -> 1-octadec-11-enoyl-sn-glycerol 3-phosphate + acyl carrier protein  (cytosol)
   Genes: MQS_RS11765 and MQS_RS11140

60. 1-octadec-7-enoyl-sn-glycerol 3-phosphate O-acyltransferase (n-C18:1) (AGPAT181), EC 2.3.1.51
   1-octadec-11-enoyl-sn-glycerol 3-phosphate + cis-octadec-11-enoyl-[acyl-carrier protein] (n-C18:1) -> acyl carrier protein + 1,2-dioctadec-11-enoyl-sn-glycerol 3-phosphate  (cytosol)
   Genes: MQS_RS13875

61. CDP-diacylglycerol synthetase (n-C18:1) (DASYN181), EC 2.7.7.41
   CTP + proton + 1,2-dioctadec-11-enoyl-sn-glycerol 3-phosphate -> CDP-1,2-dioctadec-11-enoylglycerol + Diphosphate  (cytosol)
   Genes: MQS_RS11305

62. Phosphatidylglycerol synthase (n-C18:1) (PGSA181), EC 2.7.8.5
   CDP-1,2-dioctadec-11-enoylglycerol + Glycerol 3-phosphate -> CMP + proton + Phosphatidylglycerophosphate (dioctadec-11-enoyl, n-C18:1)  (cytosol)
   Genes: MQS_RS11415

63. Lysophospholipase L1 (2-acylglycerophosphotidate, n-C18:1) (LPLIPAL1A181), EC 3.1.1.5
   1-octadec-11-enoyl-sn-glycerol 3-phosphate + Water -> Glycerol 3-phosphate + proton + octadecenoate (n-C18:1)  (cytosol)
   Genes: MQS_RS14055 or MQS_RS11505

64. anteisopentadecanoyl-glycerol-3-phosphate O-acyltransferase (G3PATAI15), EC 2.3.1.15
   fa4coa,Anteiso-C15:0 CoA Anteisopentadecanoyl-CoA + Glycerol 3-phosphate + proton -> 1-anteisopentadecanoyl-sn-glycerol 3-phosphate (12-methyl-tetradecanoyl, anteiso-C15) + Coenzyme A  (cytosol)
   Genes: MQS_RS11140 and MQS_RS11765

65. anteisopentadecanoyl-1-acylglycerol-3-phosphate O-acyltransferase (ACOAAGPATAI15), EC 2.3.1.51
   1-anteisopentadecanoyl-sn-glycerol 3-phosphate (12-methyl-tetradecanoyl, anteiso-C15) + fa4coa,Anteiso-C15:0 CoA Anteisopentadecanoyl-CoA -> Coenzyme A + proton + 1,2-dianteisopentadecanoyl-sn-glycerol 3-phosphate (12-methyl-tetradecanoyl, anteiso-C15)  (cytosol)
   Genes: MQS_RS13875

66. anteisopentadecanoyl-phosphatidate cytidylyltransferase (DASYNAI15), EC 2.7.7.41
   CTP + proton + 1,2-dianteisopentadecanoyl-sn-glycerol 3-phosphate (12-methyl-tetradecanoyl, anteiso-C15) -> CDP-1,2-dianteisopentadecanoylglycerol (12-methyl-tetradecanoyl, anteiso-C15) + Diphosphate  (cytosol)
   Genes: MQS_RS11305

67. anteisopentadecanoyl-CDPdiacylglycerolsn-glycerol-3-phosphate 3-phosphatidyltransferase (PGSAAI15), EC 2.7.8.5
   CDP-1,2-dianteisopentadecanoylglycerol (12-methyl-tetradecanoyl, anteiso-C15) + Glycerol 3-phosphate -> CMP + proton + Phosphatidylglycerophosphate (12-methyl-tetradecanoyl, anteiso-C15)  (cytosol)
   Genes: MQS_RS11415

68. anteisoheptadecanoyl-glycerol-3-phosphate O-acyltransferase (G3PATAI17), EC 2.3.1.15
   fa12coa,Anteiso-C17:0 CoA Anteisoheptadecanoyl-CoA + Glycerol 3-phosphate -> 1-anteisoheptadecanoyl-sn-glycerol 3-phosphate (14-methyl-hexadecanoyl, anteiso-C17) + Coenzyme A  (cytosol)
   Genes: MQS_RS11140 and MQS_RS11765

69. anteisoheptadecanoyl-1-acylglycerol-3-phosphate O-acyltransferase (ACOAAGPATAI17), EC 2.3.1.51
   1-anteisoheptadecanoyl-sn-glycerol 3-phosphate (14-methyl-hexadecanoyl, anteiso-C17) + fa12coa,Anteiso-C17:0 CoA Anteisoheptadecanoyl-CoA -> Coenzyme A + 1,2-dianteisoheptadecanoyl-sn-glycerol 3-phosphate (14-methyl-hexadecanoyl, anteiso-C17)  (cytosol)
   Genes: MQS_RS13875

70. anteisoheptadecanoyl-phosphatidate cytidylyltransferase (DASYNAI17), EC 2.7.7.41
   CTP + proton + 1,2-dianteisoheptadecanoyl-sn-glycerol 3-phosphate (14-methyl-hexadecanoyl, anteiso-C17) -> CDP-1,2-dianteisoheptadecanoylglycerol (14-methyl-hexadecanoyl, anteiso-C17) + Diphosphate  (cytosol)
   Genes: MQS_RS11305

71. anteisoheptadecanoyl-CDPdiacylglycerolsn-glycerol-3-phosphate 3-phosphatidyltransferase (PGSAAI17), EC 2.7.8.5
   CDP-1,2-dianteisoheptadecanoylglycerol (14-methyl-hexadecanoyl, anteiso-C17) + Glycerol 3-phosphate -> CMP + proton + Phosphatidylglycerophosphate (14-methyl-hexadecanoyl, anteiso-C17)  (cytosol)
   Genes: MQS_RS11415

72. anteisoheptadecanoyl-Phosphatidylglycerophosphate phosphohydrolase (PGPPAI17), EC 3.1.3.27
   Water + Phosphatidylglycerophosphate (14-methyl-hexadecanoyl, anteiso-C17) -> Phosphatidylglycerol (14-methyl-hexadecanoyl, anteiso-C17) + hydrogenphosphate  (cytosol)

73. anteisoheptadecanoyl-CDPdiacylglycerol-serine O-phosphatidyltransferase (PSSAAI17), EC 2.7.8.8
   CDP-1,2-dianteisoheptadecanoylglycerol (14-methyl-hexadecanoyl, anteiso-C17) + L-serine -> CMP + proton + Phosphatidylserine (14-methyl-hexadecanoyl, anteiso-C17)  (cytosol)

74. anteisoheptadecanoyl-phosphatidylserine decarboxylase (PSDAI17), EC 4.1.1.65
   proton + Phosphatidylserine (14-methyl-hexadecanoyl, anteiso-C17) -> Carbon dioxide + Phosphatidylethanolamine (14-methyl-hexadecanoyl, anteiso-C17)  (cytosol)

75. anteisoheptadecanoyl-phosphatidic acid phosphatase (PAAI17P), EC 3.1.3.4
   Water + 1,2-dianteisoheptadecanoyl-sn-glycerol 3-phosphate (14-methyl-hexadecanoyl, anteiso-C17) -> 1,2-Dianteisoheptadecanoyl-sn-glycerol + hydrogenphosphate  (cytosol)

76. anteisoheptadecanoyl-UDP-glucosyltransferase (monoglucosyl) (AIHDUDPMG)
   1,2-Dianteisoheptadecanoyl-sn-glycerol + UDPglucose <-> proton + Monoglucosyl-1,2 dianteisoheptadecanoylglycerol + UDP  (cytosol)
   Genes: MQS_RS10015

77. anteisoheptadecanoyl-UDP-glucosyltransferase (diglucosyl) (AIHDUPDG)
   Monoglucosyl-1,2 dianteisoheptadecanoylglycerol + UDPglucose <-> Diglucosyl-1,2 dianteisoheptadecanoylglycerol + proton + UDP  (cytosol)
   Genes: MQS_RS10015

78. anteisoheptadecanoyl-Diacylglycerol kinase (IAHDGK), EC 2.7.1.107
   1,2-Dianteisoheptadecanoyl-sn-glycerol + ATP -> ADP + proton + 1,2-dianteisoheptadecanoyl-sn-glycerol 3-phosphate (14-methyl-hexadecanoyl, anteiso-C17)  (cytosol)
   Genes: MQS_RS13140

79. isotetradecanoyl-glycerol-3-phosphate O-acyltransferase (G3PATI14), EC 2.3.1.15
   Glycerol 3-phosphate + proton + fa1coa,Iso-C14:0 CoA Isotetradecanoyl-CoA -> 1-isotetradecanoyl-sn-glycerol 3-phosphate (12-methyl-tridecanoyl, iso-C14) + Coenzyme A  (cytosol)
   Genes: MQS_RS11765 and MQS_RS11140

80. isotetradecanoyl-1-acylglycerol-3-phosphate O-acyltransferase (ACOAAGPATI14), EC 2.3.1.51
   1-isotetradecanoyl-sn-glycerol 3-phosphate (12-methyl-tridecanoyl, iso-C14) + fa1coa,Iso-C14:0 CoA Isotetradecanoyl-CoA -> Coenzyme A + proton + 1,2-diisotetradecanoyl-sn-glycerol 3-phosphate (12-methyl-tridecanoyl, iso-C14)  (cytosol)
   Genes: MQS_RS13875

81. isotetradecanoyl-phosphatidate cytidylyltransferase (DASYNI14), EC 2.7.7.41
   CTP + proton + 1,2-diisotetradecanoyl-sn-glycerol 3-phosphate (12-methyl-tridecanoyl, iso-C14) -> CDP-1,2-diisotetradecanoylglycerol (12-methyl-tridecanoyl, iso-C14) + Diphosphate  (cytosol)
   Genes: MQS_RS11305